Transport in Prevotella dentasini JCM 15908
Subsystem of EMBL GEMs Prevotella dentasini JCM 15908, a genome-scale metabolic model of Prevotella dentasini JCM 15908. It holds 48 reactions and 12 genes.
The model file names no subsystems; reactions are grouped by the subsystem or pathway that their identifiers have in BiGG, VMH, KEGG or MetaCyc, so a group may be only a fragment of its pathway.

1. 3  AMP transport inout via proton symport (3AMPt6)
   3'-AMP [extracellular space] + H+ [extracellular space] <=> H+ [cytosol] + 3'-AMP [cytosol]

2. 3  CMP transport in via proton symport (3CMPt6)
   3'-cmp [extracellular space] + H+ [extracellular space] <=> H+ [cytosol] + 3'-cmp [cytosol]

3. Guanosine 3  phsophate transport inout via proton symport (3GMPt6)
   3'-GMP [extracellular space] + H+ [extracellular space] <=> H+ [cytosol] + 3'-GMP [cytosol]

4. 3  UMP transport in via proton symport (3UMPt6)
   3'-UMP [extracellular space] + H+ [extracellular space] <=> H+ [cytosol] + 3'-UMP [cytosol]

5. 6 Phospho D gluconate transport inout via proton symport (6PGCt6)
   H+ [extracellular space] + 6-Phospho-D-gluconate [extracellular space] <=> 6-Phospho-D-gluconate [cytosol] + H+ [cytosol]

6. N-Acetyl-D-glucosamine transport via PEP:Pyr PTS (ACGApts)
   Phosphoenolpyruvate [cytosol] + N-Acetyl-D-glucosamine [extracellular space] => N-Acetyl-D-glucosamine 6-phosphate [cytosol] + Pyruvate [cytosol]

7. Adenosine transport in via proton symport (ADNt2)
   Adenosine [extracellular space] + H+ [extracellular space] => Adenosine [cytosol] + H+ [cytosol]
   Genes: WP_025002213.1

8. L asparagine reversible transport via proton symport (ASNt2r)
   L-Asparagine [extracellular space] + H+ [extracellular space] <=> L-Asparagine [cytosol] + H+ [cytosol]

9. Calcium efflux  via ABC system (CA2abc1), EC 3.6.3, 3.6.3.8
   ATP [cytosol] + Calcium [cytosol] + H2O [cytosol] => ADP [cytosol] + H+ [cytosol] + Phosphate [cytosol] + Calcium [extracellular space]
   Genes: WP_084607798.1

10. Cadmium transport out via ABC system (CD2abc1), EC 3.6.3.46
   ATP [cytosol] + Cadmium [cytosol] + H2O [cytosol] => ADP [cytosol] + H+ [cytosol] + Phosphate [cytosol] + Cadmium [extracellular space]
   Genes: WP_025002454.1

11. COAt
   CoA [extracellular space] <=> CoA [cytosol]

12. Cobalt (Co+2) transport via diffusion (extracellular to cytoplasm) (COBALTt5)
   Co2+ [cytosol] <=> Co2+ [extracellular space]

13. Chromate transport out via proton antiport (CRO4t3)
   H+ [extracellular space] + Chromate [cytosol] => H+ [cytosol] + Chromate [extracellular space]
   Genes: WP_025003303.1

14. Copper export via ATPase (Cut1), EC 3.6.3.4
   ATP [cytosol] + Cu2+ [cytosol] + H2O [cytosol] => ADP [cytosol] + H+ [cytosol] + Phosphate [cytosol] + Cu2+ [extracellular space]
   Genes: WP_025002608.1

15. Cys Gly transport in via symport (CYSGLYt2ir)
   Cys-Gly [extracellular space] + H+ [extracellular space] => Cys-Gly [cytosol] + H+ [cytosol]

16. Cytidine transport in via proton symport (CYTDt2)
   Cytidine [extracellular space] + H+ [extracellular space] => Cytidine [cytosol] + H+ [cytosol]
   Genes: WP_025002213.1

17. D-alanine transport via proton symport (DALAt2r)
   D-Alanine [extracellular space] + H+ [extracellular space] <=> D-Alanine [cytosol] + H+ [cytosol]

18. Dodecanoate transport via proton symport (DDCAt2pp)
   Dodecanoate (n-C12:0) [periplasm] + H+ [periplasm] => Dodecanoate (n-C12:0) [cytosol] + H+ [cytosol]
   Genes: WP_025002191.1

19. Iron (II) transport via ABC system (FE2abc)
   ATP [cytosol] + H2O [cytosol] + Fe2+ [extracellular space] => ADP [cytosol] + Fe2+ [cytosol] + H+ [cytosol] + Phosphate [cytosol]
   Genes: WP_025002000.1

20. Ferric iron uptake, plasma membrane (FE3t)
   Fe3+ [extracellular space] => Fe3+ [cytosol]

21. Galactitol transport via PEP:Pyr PTS (GALTpts)
   Phosphoenolpyruvate [cytosol] + Galactitol [extracellular space] => Galactitol 1-phosphate [cytosol] + Pyruvate [cytosol]

22. D-glucuronate transport via proton symport, reversible (GLCURt2r)
   D-Glucuronate [extracellular space] + H+ [extracellular space] <=> D-Glucuronate [cytosol] + H+ [cytosol]

23. Glycogen transport in (GLYCOGENt)
   Glycogen [extracellular space] => Glycogen [cytosol]

24. Glycerol transport via uniport (facilitated diffusion) (GLYCt1)
   Glycerol [extracellular space] => Glycerol [cytosol]
   Genes: WP_025002559.1

25. Hexadecanoate transport via proton symport (HDCAt2pp)
   H+ [periplasm] + Hexadecanoate (n-C16:0) [periplasm] => H+ [cytosol] + Hexadecanoate (n-C16:0) [cytosol]
   Genes: WP_036892870.1

26. L histidine reversible transport via proton symport (HISt2r)
   H+ [extracellular space] + L-Histidine [extracellular space] <=> H+ [cytosol] + L-Histidine [cytosol]

27. Inosine transport in via proton symport (INSt2)
   H+ [extracellular space] + Inosine [extracellular space] => H+ [cytosol] + Inosine [cytosol]
   Genes: WP_025002213.1

28. Maltose transport via ABC system (MALTabc), EC 3.6.3.19
   ATP [cytosol] + H2O [cytosol] + Maltose [extracellular space] => ADP [cytosol] + H+ [cytosol] + Maltose [cytosol] + Phosphate [cytosol]

29. Malate transport via diffusion (periplasm to cytosol) (MALtpp)
   H+ [periplasm] + L-Malate [periplasm] <=> H+ [cytosol] + L-Malate [cytosol]

30. D-mannose transport via PEP:Pyr PTS (MANpts)
   Phosphoenolpyruvate [cytosol] + D-Mannose [extracellular space] => D-Mannose 6-phosphate [cytosol] + Pyruvate [cytosol]

31. L-methionine transport via ABC system (METabc)
   ATP [cytosol] + H2O [cytosol] + L-Methionine [extracellular space] => ADP [cytosol] + H+ [cytosol] + L-Methionine [cytosol] + Phosphate [cytosol]

32. Magnesium transport via ABC system (MG2abc), EC 3.6.3.2
   ATP [cytosol] + H2O [cytosol] + Magnesium [extracellular space] => ADP [cytosol] + H+ [cytosol] + Magnesium [cytosol] + Phosphate [cytosol]
   Genes: WP_025002298.1 or WP_084607799.1

33. Manganese transport in via proton symport (MNt2)
   H+ [extracellular space] + Mn2+ [extracellular space] => H+ [cytosol] + Mn2+ [cytosol]

34. Nickel transport via ABC system (NIabc), EC 3.6.3.24
   ATP [cytosol] + H2O [cytosol] + Nickel [extracellular space] => ADP [cytosol] + H+ [cytosol] + Nickel [cytosol] + Phosphate [cytosol]

35. O-antigen unit (O5) translocase (OAO5t3pp)
   H+ [periplasm] + Undecaprenyl diphosphate galactose-rhamnose-mannose-abequose-acetyl [cytosol] => H+ [cytosol] + Undecaprenyl diphosphate galactose-rhamnose-mannose-abequose-acetyl [periplasm]

36. O-antigen unit (O5) translocase (OAO5t3ex)
   Undecaprenyl diphosphate galactose-rhamnose-mannose-abequose-acetyl [periplasm] => Undecaprenyl diphosphate galactose-rhamnose-mannose-abequose-acetyl [extracellular space]

37. Octadecanoate transport via proton symport (OCDCAt2pp)
   H+ [periplasm] + Octadecanoate (n-C18:0) [periplasm] => H+ [cytosol] + Octadecanoate (n-C18:0) [cytosol]

38. Octadecenoate transport via proton symport (OCDCEAt2pp)
   H+ [periplasm] + Octadecenoate (n-C18:1) [periplasm] => H+ [cytosol] + Octadecenoate (n-C18:1) [cytosol]

39. Pdima translocase (PDIMAT)
   Phthiocerol dimycocerosate A (Mtb) [cytosol] => Phthiocerol dimycocerosate A (Mtb) [extracellular space]

40. L phenylalanine reversible transport via proton symport (PHEt2r)
   H+ [extracellular space] + L-Phenylalanine [extracellular space] <=> H+ [cytosol] + L-Phenylalanine [cytosol]

41. Sulfate transport in via proton symport (SO4t2)
   H+ [extracellular space] + Sulfate [extracellular space] => H+ [cytosol] + Sulfate [cytosol]
   Genes: WP_025002090.1

42. Thymidine transport in via proton symport (THMDt2)
   H+ [extracellular space] + Thymidine [extracellular space] => H+ [cytosol] + Thymidine [cytosol]
   Genes: WP_025002213.1

43. Thymine transport inout via proton symport (THMt6)
   H+ [extracellular space] + Thymine [extracellular space] <=> H+ [cytosol] + Thymine [cytosol]

44. L threonine reversible transport via proton symport (THRt2r)
   H+ [extracellular space] + L-Threonine [extracellular space] <=> H+ [cytosol] + L-Threonine [cytosol]

45. Trehalose transport via PEP:Pyr PTS (TREpts), EC 2.7.1.69
   Phosphoenolpyruvate [cytosol] + Trehalose [extracellular space] => Pyruvate [cytosol] + Alpha,alpha'-Trehalose 6-phosphate [cytosol]

46. Tetradecanoate transport via proton symport (TTDCAt2pp)
   H+ [periplasm] + Tetradecanoate (n-C14:0) [periplasm] => H+ [cytosol] + Tetradecanoate (n-C14:0) [cytosol]
   Genes: WP_025002191.1

47. L tyrosine reversible transport via proton symport (TYRt2r)
   H+ [extracellular space] + L-Tyrosine [extracellular space] <=> H+ [cytosol] + L-Tyrosine [cytosol]

48. Zinc transport via ABC system (ZNabc), EC 3.6.3.5
   ATP [cytosol] + H2O [cytosol] + Zinc [extracellular space] => ADP [cytosol] + H+ [cytosol] + Phosphate [cytosol] + Zinc [cytosol]